Squalene and cholesterol synthesis in Enterococcus faecalis ERV65
Subsystem of AGORA2 Enterococcus faecalis ERV65, a genome-scale metabolic model of Enterococcus faecalis ERV65, version 2.01. It holds 7 reactions and 14 genes.

- Farnesyl diphosphate <-> alpha-Farnesene + Diphosphate in the cytosol. (2E,6E)-farnesyl-diphosphate diphosphate-lyase(alpha-farnesene-forming), encoded by HMPREF1337_RS10520 or WP_002357582.1.
- 2 proton + Hydroxymethylglutaryl-CoA + 2 Nicotinamide adenine dinucleotide - reduced -> Coenzyme A + (R)-mevalonate + 2 Nicotinamide adenine dinucleotide in the cytosol. Hydroxymethylglutaryl CoA reductase (ir) (EC 1.1.1.88), encoded by HMPREF1337_RS0103310.
- ATP + (R)-mevalonate -> (R)-5-phosphonatomevalonate(3-) + ADP + proton in the cytosol. Mevalonate Kinase (ATP) Cytosol, encoded by (HMPREF1337_RS15415 or WP_002383342.1) or (HMPREF1337_RS16565 or WP_002390906.1).
- (R)-5-phosphonatomevalonate(3-) + ATP -> (R)-5-Diphosphomevalonate + ADP in the cytosol. Phosphomevalonate Kinase, Cytosol, encoded by WP_002355777.1 or HMPREF1337_RS15405.
- (R)-5-Diphosphomevalonate + ATP -> ADP + Carbon dioxide + Isopentenyl diphosphate + hydrogenphosphate in the cytosol. Diphosphomevalonate Decarboxylase, Cytosol, encoded by WP_002355778.1 or HMPREF1337_RS15410.
- Isopentenyl diphosphate <-> Dimethylallyl diphosphate in the cytosol. Isopentenyl-Diphosphate D-Isomerase (EC 5.3.3.2), encoded by HMPREF1337_RS15400.
- Coenzyme A + proton + Hydroxymethylglutaryl-CoA <-> Acetoacetyl-CoA + Acetyl-CoA + Water in the cytosol. Hydroxymethylglutaryl CoA synthase (EC 2.3.3.10), encoded by HMPREF1337_RS05325 or WP_002361740.1.

Genes: WP_002355778.1, HMPREF1337_RS15410, HMPREF1337_RS10520, WP_002357582.1, HMPREF1337_RS0103310, HMPREF1337_RS05325, WP_002361740.1, HMPREF1337_RS15400, HMPREF1337_RS15415, WP_002383342.1, HMPREF1337_RS16565, WP_002390906.1, WP_002355777.1, HMPREF1337_RS15405